Plant polysaccharide degradation in Escherichia coli LCT EC59
Subsystem of AGORA2 Escherichia coli LCT EC59, a genome-scale metabolic model of Escherichia coli LCT EC59, version 2.01. It holds 5 reactions and 4 genes.

1. UDP-apiose:apigenin 7-O-beta-D-glucoside 2-O-beta-D-apiofuranosyltransferase (ABGAFT)
   Apigenin 7-O-beta-D-glucoside + UDP-apiose <=> Apigenin 7-O-[beta-D-apiosyl-(1->2)-beta-D-glucoside] + H+ + UDP  (cytosol)
   Genes: D836_RS0115745

2. ATP:L-arabinose 1-phosphotransferase (ARABPT)
   L-arabinose + ATP <=> ADP + beta-L-Arabinose 1-phosphate  (cytosol)
   Genes: WP_000144110.1 or D836_RS0111020

3. a-galactosidase (melibiose) (GALS3), EC 3.2.1.22
   H2O + Melibiose => D-Galactose + D-glucose  (cytosol)
   Genes: D836_RS0112280

4. a-galactosidase (stachyose) (STYSGH), EC 3.2.1.22
   H2O + Stachyose <=> D-Galactose + Raffinose  (cytosol)
   Genes: D836_RS0112280

5. Raffinose galactohydrolase (RAFGH), EC 3.2.1.22
   H2O + Raffinose => D-Galactose + Sucrose  (cytosol)
   Genes: D836_RS0112280